Cell Envelope Biosynthesis in Escherichia coli (genome 562.11317)
Subsystem of BiGGr 562_11317, a genome-scale metabolic model of Escherichia coli (genome 562.11317). It holds 138 reactions and 51 genes.
The model file names no subsystems; reactions are grouped by the subsystem or pathway that their identifiers have in BiGG, VMH, KEGG or MetaCyc, so a group may be only a fragment of its pathway.

1. phosphoglucosamine mutase, EC 5.4.2.10
   alpha-D-glucosamine 1-phosphate(1-) ⇌ alpha-D-glucosamine 6-phosphate(1-)  (cytosol)
   Genes: MMJEMHGJ_00904

2. glutamate racemase, EC 5.1.1.3
   D-glutamate(1-) ⇌ L-glutamate(1-)  (cytosol)
   Genes: MMJEMHGJ_00104

3. DTDP-4-amino-4,6-dideoxy-D-glucose transaminase
   dTDP-4-dehydro-6-deoxy-alpha-D-glucose(2-) + L-glutamate(1-) → DTDP-4-amino-4,6-dideoxy-D-galactose + 2-oxoglutarate(2-)  (cytosol)
   Genes: MMJEMHGJ_00280

4. DTDP-4-amino-4,6-dideoxy-D-glucose acetyltransferase
   DTDP-4-amino-4,6-dideoxy-D-galactose + acetyl-CoA(4-) → DTDP-4-acetamido-4,6-dideoxy-D-galactose + coenzyme A(4-) + hydron  (cytosol)
   Genes: MMJEMHGJ_00281

5. DTDP-N-4-acetamido-4,6-dideoxy-D-galactose transferase
   DTDP-4-acetamido-4,6-dideoxy-D-galactose + beta-D-ManNAcA-(1->4)-alpha-D-GlcNAc-1-diphospho-ditrans,polycis-undecaprenol(3-) → dTDP(3-) + hydron + alpha-D-FucNAc4-(1->4)-beta-D-ManNAcA-(1->4)-D-GlcNAc-undecaprenyl diphosphate(3-)  (cytosol)
   Genes: MMJEMHGJ_00278

6. UDP-N-acetylglucosamine diphosphorylase, EC 2.7.7.23
   N-acetyl-alpha-D-glucosamine 1-phosphate(2-) + hydron + UTP(4-) → diphosphate(3-) + UDP-N-acetyl-alpha-D-glucosamine(2-)  (cytosol)
   Genes: MMJEMHGJ_00337

7. UDP-N-acetylglucosamine 1-carboxyvinyltransferase
   phosphonatoenolpyruvate + UDP-N-acetyl-alpha-D-glucosamine(2-) → phosphate + UDP-N-acetyl-3-O-(1-carboxylatovinyl)-alpha-D-glucosamine(3-)  (cytosol)
   Genes: MMJEMHGJ_00891

8. UDP-N-acetylenolpyruvoylglucosamine reductase, EC 1.3.1.98
   hydron + NADPH(4-) + UDP-N-acetyl-3-O-(1-carboxylatovinyl)-alpha-D-glucosamine(3-) → NADP(3-) + UDP-N-acetyl-alpha-D-muramate(3-)  (cytosol)
   Genes: MMJEMHGJ_00099

9. 3-oxoacyl-[acyl-carrier-protein] reductase (n-C12:0)
   3-Oxododecanoyl-[acyl-carrier protein] + hydron + NADPH(4-) ⇌ (R)-3-Hydroxydodecanoyl-[acyl-carrier protein] + NADP(3-)  (cytosol)
   Genes: MMJEMHGJ_02961

10. 3-hydroxyacyl-[acyl-carrier-protein] dehydratase (n-C12:0)
   (R)-3-Hydroxydodecanoyl-[acyl-carrier protein] → Trans-Dodec-2-enoyl-[acyl-carrier protein] + H2O  (cytosol)
   Genes: MMJEMHGJ_03886 or MMJEMHGJ_03098

11. Enoyl-[acyl-carrier-protein] reductase (NADPH) (n-C12:0)
   Trans-Dodec-2-enoyl-[acyl-carrier protein] + hydron + NADPH(4-) → Dodecanoyl-ACP (n-C12:0ACP) + NADP(3-)  (cytosol)
   Genes: MMJEMHGJ_02748

12. 3-oxoacyl-[acyl-carrier-protein] synthase (n-C14:0)
   Dodecanoyl-ACP (n-C12:0ACP) + Malonyl-[acyl-carrier protein] + hydron → 3-Oxotetradecanoyl-[acyl-carrier protein] + Acyl carrier protein + CO2  (cytosol)
   Genes: MMJEMHGJ_01704 or MMJEMHGJ_02959

13. 3-oxoacyl-[acyl-carrier-protein] reductase (n-C14:0)
   3-Oxotetradecanoyl-[acyl-carrier protein] + hydron + NADPH(4-) ⇌ (R)-3-Hydroxytetradecanoyl-[acyl-carrier protein] + NADP(3-)  (cytosol)
   Genes: MMJEMHGJ_02961

14. 3-hydroxyacyl-[acyl-carrier-protein] dehydratase (n-C14:0)
   (R)-3-Hydroxytetradecanoyl-[acyl-carrier protein] → Trans-Tetradec-2-enoyl-[acyl-carrier protein] + H2O  (cytosol)
   Genes: MMJEMHGJ_03098 or MMJEMHGJ_03886

15. Enoyl-[acyl-carrier-protein] reductase (NADH) (n-C14:0)
   Trans-Tetradec-2-enoyl-[acyl-carrier protein] + hydron + NADH(2-) → Myristoyl-ACP (n-C14:0ACP) + NAD(1-)  (cytosol)
   Genes: MMJEMHGJ_02748

16. 3-oxoacyl-[acyl-carrier-protein] synthase (n-C16:0)
   Malonyl-[acyl-carrier protein] + Myristoyl-ACP (n-C14:0ACP) + hydron → 3-Oxohexadecanoyl-[acyl-carrier protein] + Acyl carrier protein + CO2  (cytosol)
   Genes: MMJEMHGJ_01704 or MMJEMHGJ_02959

17. 3-oxoacyl-[acyl-carrier-protein] reductase (n-C16:0)
   3-Oxohexadecanoyl-[acyl-carrier protein] + hydron + NADPH(4-) ⇌ R-3-hydroxypalmitoyl-[acyl-carrier protein] + NADP(3-)  (cytosol)
   Genes: MMJEMHGJ_02961

18. 3-hydroxyacyl-[acyl-carrier-protein] dehydratase (n-C16:0)
   R-3-hydroxypalmitoyl-[acyl-carrier protein] → Trans-Hexadec-2-enoyl-[acyl-carrier protein] + H2O  (cytosol)
   Genes: MMJEMHGJ_03098 or MMJEMHGJ_03886

19. Enoyl-[acyl-carrier-protein] reductase (NADPH) (n-C16:0)
   Trans-Hexadec-2-enoyl-[acyl-carrier protein] + hydron + NADPH(4-) → Palmitoyl-ACP (n-C16:0ACP) + NADP(3-)  (cytosol)
   Genes: MMJEMHGJ_02748

20. 3-oxoacyl-[acyl-carrier-protein] synthase (n-C18:0)
   Malonyl-[acyl-carrier protein] + Palmitoyl-ACP (n-C16:0ACP) + hydron → 3-Oxooctadecanoyl-[acyl-carrier protein] + Acyl carrier protein + CO2  (cytosol)
   Genes: MMJEMHGJ_02959 or MMJEMHGJ_01704

21. 3-oxoacyl-[acyl-carrier-protein] reductase (n-C18:0)
   3-Oxooctadecanoyl-[acyl-carrier protein] + hydron + NADPH(4-) ⇌ (R)-3-Hydroxyoctadecanoyl-[acyl-carrier protein] + NADP(3-)  (cytosol)
   Genes: MMJEMHGJ_02961

22. 3-hydroxyacyl-[acyl-carrier-protein] dehydratase (n-C18:0)
   (R)-3-Hydroxyoctadecanoyl-[acyl-carrier protein] → Trans-octadec-2-enoyl-[acyl-carrier protein] + H2O  (cytosol)
   Genes: MMJEMHGJ_03098 or MMJEMHGJ_03886

23. Enoyl-[acyl-carrier-protein] reductase (NADH) (n-C18:0)
   Trans-octadec-2-enoyl-[acyl-carrier protein] + hydron + NADH(2-) → Octadecanoyl-ACP (n-C18:0ACP) + NAD(1-)  (cytosol)
   Genes: MMJEMHGJ_02748

24. UDPglucose 6-dehydrogenase, EC 1.1.1.22
   H2O + 2 NAD(1-) + UDP-alpha-D-glucose(2-) → 3 hydron + 2 NADH(2-) + UDP-alpha-D-glucuronate(3-)  (cytosol)
   Genes: MMJEMHGJ_01991

25. glucose-1-phosphate thymidylyltransferase, EC 2.7.7.24
   dTTP(4-) + D-glucopyranose 1-phosphate(2-) + hydron → dTDP-alpha-D-glucose(2-) + diphosphate(3-)  (cytosol)
   Genes: MMJEMHGJ_00282

26. dTDPglucose 4,6-dehydratase, EC 4.2.1.46
   dTDP-alpha-D-glucose(2-) → dTDP-4-dehydro-6-deoxy-alpha-D-glucose(2-) + H2O  (cytosol)
   Genes: MMJEMHGJ_01987

27. dTDP-4-dehydrorhamnose 3,5-epimerase, EC 5.1.3.13
   dTDP-4-dehydro-6-deoxy-alpha-D-glucose(2-) → dTDP-4-dehydro-beta-L-rhamnose(2-)  (cytosol)
   Genes: GAP

28. dTDP-4-dehydrorhamnose reductase, EC 1.1.1.133
   dTDP-4-dehydro-beta-L-rhamnose(2-) + hydron + NADPH(4-) → dTDP-6-deoxy-beta-L-mannose(2-) + NADP(3-)  (cytosol)
   Genes: GAP

29. 3-oxoacyl-[acyl-carrier-protein] reductase (n-C6:0)
   3-Oxohexanoyl-[acyl-carrier protein] + hydron + NADPH(4-) ⇌ (R)-3-Hydroxyhexanoyl-[acyl-carrier protein] + NADP(3-)  (cytosol)
   Genes: MMJEMHGJ_02961

30. 3-hydroxyacyl-[acyl-carrier-protein] dehydratase (n-C6:0)
   (R)-3-Hydroxyhexanoyl-[acyl-carrier protein] → Trans-Hex-2-enoyl-[acyl-carrier protein] + H2O  (cytosol)
   Genes: MMJEMHGJ_03098 or MMJEMHGJ_03886

31. Enoyl-[acyl-carrier-protein] reductase (NADPH) (n-C6:0)
   Trans-Hex-2-enoyl-[acyl-carrier protein] + hydron + NADPH(4-) → Hexanoyl-ACP (n-C6:0ACP) + NADP(3-)  (cytosol)
   Genes: MMJEMHGJ_02748

32. 3-oxoacyl-[acyl-carrier-protein] synthase (n-C8:0)
   Hexanoyl-ACP (n-C6:0ACP) + Malonyl-[acyl-carrier protein] + hydron → 3-Oxooctanoyl-[acyl-carrier protein] + Acyl carrier protein + CO2  (cytosol)
   Genes: MMJEMHGJ_01704 or MMJEMHGJ_02959

33. 3-oxoacyl-[acyl-carrier-protein] reductase (n-C8:0)
   3-Oxooctanoyl-[acyl-carrier protein] + hydron + NADPH(4-) ⇌ (R)-3-Hydroxyoctanoyl-[acyl-carrier protein] + NADP(3-)  (cytosol)
   Genes: MMJEMHGJ_02961

34. 3-hydroxyacyl-[acyl-carrier-protein] dehydratase (n-C8:0)
   (R)-3-Hydroxyoctanoyl-[acyl-carrier protein] → Trans-Oct-2-enoyl-[acyl-carrier protein] + H2O  (cytosol)
   Genes: MMJEMHGJ_03098 or MMJEMHGJ_03886

35. Enoyl-[acyl-carrier-protein] reductase (NADPH) (n-C8:0)
   Trans-Oct-2-enoyl-[acyl-carrier protein] + hydron + NADPH(4-) → Octanoyl-ACP (n-C8:0ACP) + NADP(3-)  (cytosol)
   Genes: MMJEMHGJ_02748

36. 3-oxoacyl-[acyl-carrier-protein] synthase (n-C10:0)
   Malonyl-[acyl-carrier protein] + Octanoyl-ACP (n-C8:0ACP) + hydron → 3-Oxodecanoyl-[acyl-carrier protein] + Acyl carrier protein + CO2  (cytosol)
   Genes: MMJEMHGJ_01704 or MMJEMHGJ_02959

37. 3-oxoacyl-[acyl-carrier-protein] reductase (n-C10:0)
   3-Oxodecanoyl-[acyl-carrier protein] + hydron + NADPH(4-) ⇌ (R)-3-Hydroxydecanoyl-[acyl-carrier protein] + NADP(3-)  (cytosol)
   Genes: MMJEMHGJ_02961

38. 3-hydroxyacyl-[acyl-carrier-protein] dehydratase (n-C10:0)
   (R)-3-Hydroxydecanoyl-[acyl-carrier protein] → Trans-Dec-2-enoyl-[acyl-carrier protein] + H2O  (cytosol)
   Genes: MMJEMHGJ_03098 or MMJEMHGJ_03886

39. Trans-2-decenoyl-ACP isomerase
   Trans-Dec-2-enoyl-[acyl-carrier protein] ⇌ Cis-dec-3-enoyl-[acyl-carrier protein] (n-C10:1)  (cytosol)
   Genes: MMJEMHGJ_03098

40. 3-oxoacyl-[acyl-carrier-protein] synthase (n-C12:1)
   Cis-dec-3-enoyl-[acyl-carrier protein] (n-C10:1) + Malonyl-[acyl-carrier protein] + hydron → 3-oxo-cis-dodec-5-enoyl-[acyl-carrier protein] + Acyl carrier protein + CO2  (cytosol)
   Genes: MMJEMHGJ_01704

41. 3-oxoacyl-[acyl-carrier-protein] reductase (n-C12:1)
   3-oxo-cis-dodec-5-enoyl-[acyl-carrier protein] + hydron + NADPH(4-) → (R)-3-hydroxy-cis-dodec-5-enoyl-[acyl-carrier protein] + NADP(3-)  (cytosol)
   Genes: MMJEMHGJ_02961

42. 3-hydroxyacyl-[acyl-carrier-protein] dehydratase (n-C12:1)
   (R)-3-hydroxy-cis-dodec-5-enoyl-[acyl-carrier protein] → Trans-3-cis-5-dodecenoyl-[acyl-carrier protein] + H2O  (cytosol)
   Genes: MMJEMHGJ_03098 or MMJEMHGJ_03886

43. Enoyl-[acyl-carrier-protein] reductase (NADPH) (n-C12:1)
   Trans-3-cis-5-dodecenoyl-[acyl-carrier protein] + hydron + NADPH(4-) → Cis-dodec-5-enoyl-[acyl-carrier protein] (n-C12:1) + NADP(3-)  (cytosol)
   Genes: MMJEMHGJ_02748

44. 3-oxoacyl-[acyl-carrier-protein] synthase (n-C14:1)
   Cis-dodec-5-enoyl-[acyl-carrier protein] (n-C12:1) + Malonyl-[acyl-carrier protein] + hydron → 3-oxo-cis-myristol-7-eoyl-[acyl-carrier protein] + Acyl carrier protein + CO2  (cytosol)
   Genes: MMJEMHGJ_01704

45. 3-oxoacyl-[acyl-carrier-protein] reductase (n-C14:1)
   3-oxo-cis-myristol-7-eoyl-[acyl-carrier protein] + hydron + NADPH(4-) → (R)-3-hydroxy-cis-myristol-7-eoyl-[acyl-carrier protein] + NADP(3-)  (cytosol)
   Genes: MMJEMHGJ_02961

46. 3-hydroxyacyl-[acyl-carrier-protein] dehydratase (n-C14:1)
   (R)-3-hydroxy-cis-myristol-7-eoyl-[acyl-carrier protein] → Trans-3-cis-7-myristoleoyl-[acyl-carrier protein] + H2O  (cytosol)
   Genes: MMJEMHGJ_03098 or MMJEMHGJ_03886

47. Enoyl-[acyl-carrier-protein] reductase (NADPH) (n-C14:1)
   Trans-3-cis-7-myristoleoyl-[acyl-carrier protein] + hydron + NADPH(4-) → Cis-tetradec-7-enoyl-[acyl-carrier protein] (n-C14:1) + NADP(3-)  (cytosol)
   Genes: MMJEMHGJ_02748

48. 3-oxoacyl-[acyl-carrier-protein] synthase (n-C16:1)
   Malonyl-[acyl-carrier protein] + Cis-tetradec-7-enoyl-[acyl-carrier protein] (n-C14:1) + hydron → 3-oxo-cis-palm-9-eoyl-[acyl-carrier protein] + Acyl carrier protein + CO2  (cytosol)
   Genes: MMJEMHGJ_01704

49. 3-oxoacyl-[acyl-carrier-protein] reductase (n-C16:1)
   3-oxo-cis-palm-9-eoyl-[acyl-carrier protein] + hydron + NADPH(4-) → (R)-3-hydroxy-cis-palm-9-eoyl-[acyl-carrier protein] + NADP(3-)  (cytosol)
   Genes: MMJEMHGJ_02961

50. 3-hydroxyacyl-[acyl-carrier-protein] dehydratase (n-C16:1)
   (R)-3-hydroxy-cis-palm-9-eoyl-[acyl-carrier protein] → Trans-3-cis-9-palmitoleoyl-[acyl-carrier protein] + H2O  (cytosol)
   Genes: MMJEMHGJ_03098 or MMJEMHGJ_03886

51. Enoyl-[acyl-carrier-protein] reductase (NADH) (n-C16:1)
   Trans-3-cis-9-palmitoleoyl-[acyl-carrier protein] + hydron + NADH(2-) → Cis-hexadec-9-enoyl-[acyl-carrier protein] (n-C16:1) + NAD(1-)  (cytosol)
   Genes: MMJEMHGJ_02748

52. 3-oxoacyl-[acyl-carrier-protein] synthase (n-C18:1)
   Cis-hexadec-9-enoyl-[acyl-carrier protein] (n-C16:1) + Malonyl-[acyl-carrier protein] + hydron → 3-oxo-cis-vacc-11-enoyl-[acyl-carrier protein] + Acyl carrier protein + CO2  (cytosol)
   Genes: MMJEMHGJ_02959

53. 3-oxoacyl-[acyl-carrier-protein] reductase (n-C18:1)
   3-oxo-cis-vacc-11-enoyl-[acyl-carrier protein] + hydron + NADPH(4-) → (R)-3-hydroxy-cis-vacc-11-enoyl-[acyl-carrier protein] + NADP(3-)  (cytosol)
   Genes: MMJEMHGJ_02961

54. 3-hydroxyacyl-[acyl-carrier-protein] dehydratase (n-C18:1)
   (R)-3-hydroxy-cis-vacc-11-enoyl-[acyl-carrier protein] → Trans-3-cis-11-vacceoyl-[acyl-carrier protein] + H2O  (cytosol)
   Genes: MMJEMHGJ_03098 or MMJEMHGJ_03886

55. Enoyl-[acyl-carrier-protein] reductase (NADH) (n-C18:1)
   Trans-3-cis-11-vacceoyl-[acyl-carrier protein] + hydron + NADH(2-) → Cis-octadec-11-enoyl-[acyl-carrier protein] (n-C18:1) + NAD(1-)  (cytosol)
   Genes: MMJEMHGJ_02748

56. UDP-N-acetyl-D-mannosamine oxidoreductase, EC 1.1.1.336
   H2O + 2 NAD(1-) + UDP-N-acetyl-alpha-D-mannosamine(2-) → 3 hydron + 2 NADH(2-) + UDP-N-acetyl-alpha-D-mannosaminouronate(3-)  (cytosol)
   Genes: MMJEMHGJ_00284

57. UTP-glucose-1-phosphate uridylyltransferase (irreversible), EC 2.7.7.64, 2.7.7.9
   D-glucopyranose 1-phosphate(2-) + hydron + UTP(4-) → diphosphate(3-) + UDP-alpha-D-glucose(2-)  (cytosol)
   Genes: MMJEMHGJ_01967 and MMJEMHGJ_03548

58. undecaprenyl-phosphate glucose phosphotransferase
   ditrans,polycis-undecaprenyl phosphate(2-) + UDP-alpha-D-glucose(2-) ⇌ alpha-D-glucosyl ditrans,polycis-undecaprenyl diphosphate(2-) + uridine 5'-monophosphate(2-)  (cytosol)
   Genes: GAP

59. D-alanine-D-alanine ligase (reversible), EC 6.3.2.4
   2 D-alanine + ATP(4-) ⇌ ADP(3-) + D-alanyl-D-alanine zwitterion + hydron + phosphate  (cytosol)
   Genes: MMJEMHGJ_03718 or MMJEMHGJ_03973

60. UDP-N-acetylmuramoyl-L-alanyl-D-glutamyl-meso-2,6-diaminopimeloyl-D-alanyl-D-alanine synthetase, EC 6.3.2.10
   D-alanyl-D-alanine zwitterion + ATP(4-) + UDP-N-acetyl-alpha-D-muramoyl-L-alanyl-D-gamma-glutamyl-meso-2,6-diaminoheptanedioate(4-) → ADP(3-) + hydron + phosphate + UDP-N-acetylmuramoyl-L-alanyl-gamma-D-glutamyl-meso-2,6-diaminopimeloyl-D-alanyl-D-alaninate(4-)  (cytosol)
   Genes: MMJEMHGJ_03979

61. Enoyl-[acyl-carrier-protein] reductase (NADH) (n-C14:1)
   Trans-3-cis-7-myristoleoyl-[acyl-carrier protein] + hydron + NADH(2-) → Cis-tetradec-7-enoyl-[acyl-carrier protein] (n-C14:1) + NAD(1-)  (cytosol)
   Genes: MMJEMHGJ_02748

62. Fatty-acyl-ACP hydrolase
   Cis-tetradec-7-enoyl-[acyl-carrier protein] (n-C14:1) + H2O → Acyl carrier protein + hydron + myristoleate  (cytosol)
   Genes: MMJEMHGJ_03696

63. Acyl-[acyl-carrier-protein] synthetase (n-C14:0)
   Acyl carrier protein + ATP(4-) + tetradecanoate → Myristoyl-ACP (n-C14:0ACP) + adenosine 5'-monophosphate(2-) + diphosphate(3-)  (cytosol)
   Genes: MMJEMHGJ_02960 and MMJEMHGJ_01232

64. Fatty-acyl-ACP hydrolase
   Myristoyl-ACP (n-C14:0ACP) + H2O → Acyl carrier protein + hydron + tetradecanoate  (cytosol)
   Genes: MMJEMHGJ_03696

65. Acyl-[acyl-carrier-protein] synthetase  (n-C14:1)
   Acyl carrier protein + ATP(4-) + myristoleate → Cis-tetradec-7-enoyl-[acyl-carrier protein] (n-C14:1) + adenosine 5'-monophosphate(2-) + diphosphate(3-)  (cytosol)
   Genes: MMJEMHGJ_02960 and MMJEMHGJ_01232

66. Acyl-[acyl-carrier-protein] synthetase  (n-C16:0)
   Acyl carrier protein + ATP(4-) + hexadecanoate → Palmitoyl-ACP (n-C16:0ACP) + adenosine 5'-monophosphate(2-) + diphosphate(3-)  (cytosol)
   Genes: MMJEMHGJ_02960 and MMJEMHGJ_01232

67. Fatty-acyl-ACP hydrolase
   Palmitoyl-ACP (n-C16:0ACP) + H2O → Acyl carrier protein + hydron + hexadecanoate  (cytosol)
   Genes: MMJEMHGJ_03696

68. Acyl-[acyl-carrier-protein] synthetase  (n-C16:1)
   Acyl carrier protein + ATP(4-) + palmitoleate → Cis-hexadec-9-enoyl-[acyl-carrier protein] (n-C16:1) + adenosine 5'-monophosphate(2-) + diphosphate(3-)  (cytosol)
   Genes: MMJEMHGJ_01232 and MMJEMHGJ_02960

69. Fatty-acyl-ACP hydrolase
   Cis-hexadec-9-enoyl-[acyl-carrier protein] (n-C16:1) + H2O → Acyl carrier protein + hydron + palmitoleate  (cytosol)
   Genes: MMJEMHGJ_03696

70. Acyl-[acyl-carrier-protein] synthetase  (n-C18:1)
   Acyl carrier protein + ATP(4-) + oleate → Cis-octadec-11-enoyl-[acyl-carrier protein] (n-C18:1) + adenosine 5'-monophosphate(2-) + diphosphate(3-)  (cytosol)
   Genes: MMJEMHGJ_02960 and MMJEMHGJ_01232

71. Acyl-[acyl-carrier-protein] synthetase  (n-C10:0)
   Acyl carrier protein + ATP(4-) + decanoate → Decanoyl-ACP (n-C10:0ACP) + adenosine 5'-monophosphate(2-) + diphosphate(3-)  (cytosol)
   Genes: MMJEMHGJ_02960 and MMJEMHGJ_01232

72. 3-oxoacyl-[acyl-carrier-protein] synthase (n-C12:0)
   Decanoyl-ACP (n-C10:0ACP) + Malonyl-[acyl-carrier protein] + hydron → 3-Oxododecanoyl-[acyl-carrier protein] + Acyl carrier protein + CO2  (cytosol)
   Genes: MMJEMHGJ_02959 or MMJEMHGJ_01704

73. Acyl-[acyl-carrier-protein] synthetase  (n-C8:0)
   Acyl carrier protein + ATP(4-) + octanoate → Octanoyl-ACP (n-C8:0ACP) + adenosine 5'-monophosphate(2-) + diphosphate(3-)  (cytosol)
   Genes: MMJEMHGJ_02960 and MMJEMHGJ_01232

74. Fatty-acyl-ACP hydrolase
   Octanoyl-ACP (n-C8:0ACP) + H2O → Acyl carrier protein + hydron + octanoate  (cytosol)
   Genes: MMJEMHGJ_03696

75. Acyl-[acyl-carrier-protein] synthetase  (n-C18:0)
   Acyl carrier protein + ATP(4-) + octadecanoate → Octadecanoyl-ACP (n-C18:0ACP) + adenosine 5'-monophosphate(2-) + diphosphate(3-)  (cytosol)
   Genes: MMJEMHGJ_02960 and MMJEMHGJ_01232

76. Acyl-[acyl-carrier-protein] synthetase  (n-C12:0)
   Acyl carrier protein + ATP(4-) + dodecanoate → Dodecanoyl-ACP (n-C12:0ACP) + adenosine 5'-monophosphate(2-) + diphosphate(3-)  (cytosol)
   Genes: MMJEMHGJ_02960 and MMJEMHGJ_01232

77. Fatty-acyl-ACP hydrolase
   Dodecanoyl-ACP (n-C12:0ACP) + H2O → Acyl carrier protein + dodecanoate + hydron  (cytosol)
   Genes: MMJEMHGJ_03696

78. Enoyl-[acyl-carrier-protein] reductase (NADPH) (n-C18:1)
   Trans-3-cis-11-vacceoyl-[acyl-carrier protein] + hydron + NADPH(4-) → Cis-octadec-11-enoyl-[acyl-carrier protein] (n-C18:1) + NADP(3-)  (cytosol)
   Genes: MMJEMHGJ_02748

79. 3-oxoacyl-[acyl-carrier-protein] reductase (n-C4:0)
   Acetoacetyl-ACP + hydron + NADPH(4-) ⇌ (3R)-3-Hydroxyacyl-[acyl-carrier protein] + NADP(3-)  (cytosol)
   Genes: MMJEMHGJ_02961

80. 3-hydroxyacyl-[acyl-carrier-protein] dehydratase (n-C4:0)
   (3R)-3-Hydroxyacyl-[acyl-carrier protein] → But-2-enoyl-[acyl-carrier protein] + H2O  (cytosol)
   Genes: MMJEMHGJ_03098 or MMJEMHGJ_03886

81. Enoyl-[acyl-carrier-protein] reductase (NADPH) (n-C4:0)
   But-2-enoyl-[acyl-carrier protein] + hydron + NADPH(4-) → Butyryl-ACP (n-C4:0ACP) + NADP(3-)  (cytosol)
   Genes: MMJEMHGJ_02748

82. 3-oxoacyl-[acyl-carrier-protein] synthase (n-C6:0)
   Butyryl-ACP (n-C4:0ACP) + Malonyl-[acyl-carrier protein] + hydron → 3-Oxohexanoyl-[acyl-carrier protein] + Acyl carrier protein + CO2  (cytosol)
   Genes: MMJEMHGJ_02959 or MMJEMHGJ_01704

83. Enoyl-[acyl-carrier-protein] reductase (NADH) (n-C4:0)
   But-2-enoyl-[acyl-carrier protein] + hydron + NADH(2-) → Butyryl-ACP (n-C4:0ACP) + NAD(1-)  (cytosol)
   Genes: MMJEMHGJ_02748

84. Enoyl-[acyl-carrier-protein] reductase (NADPH) (n-C18:0)
   Trans-octadec-2-enoyl-[acyl-carrier protein] + hydron + NADPH(4-) → Octadecanoyl-ACP (n-C18:0ACP) + NADP(3-)  (cytosol)
   Genes: MMJEMHGJ_02748

85. Enoyl-[acyl-carrier-protein] reductase (NADPH) (n-C16:1)
   Trans-3-cis-9-palmitoleoyl-[acyl-carrier protein] + hydron + NADPH(4-) → Cis-hexadec-9-enoyl-[acyl-carrier protein] (n-C16:1) + NADP(3-)  (cytosol)
   Genes: MMJEMHGJ_02748

86. Enoyl-[acyl-carrier-protein] reductase (NADPH) (n-C10:0)
   Trans-Dec-2-enoyl-[acyl-carrier protein] + hydron + NADPH(4-) → Decanoyl-ACP (n-C10:0ACP) + NADP(3-)  (cytosol)
   Genes: MMJEMHGJ_02748

87. Fatty-acyl-ACP hydrolase
   Decanoyl-ACP (n-C10:0ACP) + H2O → Acyl carrier protein + decanoate + hydron  (cytosol)
   Genes: MMJEMHGJ_03696

88. Enoyl-[acyl-carrier-protein] reductase (NADH) (n-C12:1)
   Trans-3-cis-5-dodecenoyl-[acyl-carrier protein] + hydron + NADH(2-) → Cis-dodec-5-enoyl-[acyl-carrier protein] (n-C12:1) + NAD(1-)  (cytosol)
   Genes: MMJEMHGJ_02748

89. Enoyl-[acyl-carrier-protein] reductase (NADH) (n-C10:0)
   Trans-Dec-2-enoyl-[acyl-carrier protein] + hydron + NADH(2-) → Decanoyl-ACP (n-C10:0ACP) + NAD(1-)  (cytosol)
   Genes: MMJEMHGJ_02748

90. Enoyl-[acyl-carrier-protein] reductase (NADH) (n-C12:0)
   Trans-Dodec-2-enoyl-[acyl-carrier protein] + hydron + NADH(2-) → Dodecanoyl-ACP (n-C12:0ACP) + NAD(1-)  (cytosol)
   Genes: MMJEMHGJ_02748

91. Enoyl-[acyl-carrier-protein] reductase (NADH) (n-C16:0)
   Trans-Hexadec-2-enoyl-[acyl-carrier protein] + hydron + NADH(2-) → Palmitoyl-ACP (n-C16:0ACP) + NAD(1-)  (cytosol)
   Genes: MMJEMHGJ_02748

92. Enoyl-[acyl-carrier-protein] reductase (NADPH) (n-C14:0)
   Trans-Tetradec-2-enoyl-[acyl-carrier protein] + hydron + NADPH(4-) → Myristoyl-ACP (n-C14:0ACP) + NADP(3-)  (cytosol)
   Genes: MMJEMHGJ_02748

93. Enoyl-[acyl-carrier-protein] reductase (NADH) (n-C6:0)
   Trans-Hex-2-enoyl-[acyl-carrier protein] + hydron + NADH(2-) → Hexanoyl-ACP (n-C6:0ACP) + NAD(1-)  (cytosol)
   Genes: MMJEMHGJ_02748

94. Enoyl-[acyl-carrier-protein] reductase (NADH) (n-C8:0)
   Trans-Oct-2-enoyl-[acyl-carrier protein] + hydron + NADH(2-) → Octanoyl-ACP (n-C8:0ACP) + NAD(1-)  (cytosol)
   Genes: MMJEMHGJ_02748

95. GDP-4-oxo-L-fucose reductase, EC 1.1.1.271
   GDP-4-dehydro-6-deoxy-alpha-D-mannose(2-) + hydron + NADPH(4-) → GDP-beta-L-fucose(2-) + NADP(3-)  (cytosol)
   Genes: GAP

96. mannose-1-phosphate guanylyltransferase (GDP), EC 2.7.7.22
   GDP(3-) + hydron + alpha-D-mannose 1-phosphate(2-) → GDP-alpha-D-mannose(2-) + phosphate  (cytosol)
   Genes: MMJEMHGJ_01985

97. GDP-mannose phyrophosphatase, EC 3.6.1.-, 3.6.1.21
   GDP-alpha-D-mannose(2-) + H2O → guanosine 5'-monophosphate(2-) + 2 hydron + alpha-D-mannose 1-phosphate(2-)  (cytosol)
   Genes: MMJEMHGJ_01582

98. GDP-D-mannose dehydratase
   GDP-alpha-D-mannose(2-) → Ecoli_panGEMs__gdpofuc_DUP1 + H2O  (cytosol)
   Genes: GAP

99. GDP-4-dehydro-6-deoxy-D-mannose epimerase
   Ecoli_panGEMs__gdpofuc_DUP1 → GDP-4-dehydro-6-deoxy-alpha-D-mannose(2-)  (cytosol)
   Genes: GAP

100. GDP-mannose mannosyl hydrolase
   GDP-alpha-D-mannose(2-) + H2O → GDP(3-) + hydron + D-mannopyranose  (cytosol)
   Genes: GAP

101. phospho-N-acetylmuramoyl-pentapeptide-transferase (meso-2,6-diaminopimelate), EC 2.7.8.13
   ditrans,polycis-undecaprenyl phosphate(2-) + UDP-N-acetylmuramoyl-L-alanyl-gamma-D-glutamyl-meso-2,6-diaminopimeloyl-D-alanyl-D-alaninate(4-) → undecaprenyldiphospho-N-acetylmuramoyl-L-alanyl-D-gamma-glutamyl-meso-2,6-diaminopimeloyl-D-alanyl-D-alanine(4-) + uridine 5'-monophosphate(2-)  (cytosol)
   Genes: MMJEMHGJ_03978

102. UDP-N-acetylglucosamine-N-acetylmuramyl-(pentapeptide)pyrophosphoryl-undecaprenol N-acetylglucosamine transferase, EC 2.4.1.227
   UDP-N-acetyl-alpha-D-glucosamine(2-) + undecaprenyldiphospho-N-acetylmuramoyl-L-alanyl-D-gamma-glutamyl-meso-2,6-diaminopimeloyl-D-alanyl-D-alanine(4-) → hydron + undecaprenyldiphospho-N-acetyl-(N-acetylglucosaminyl)muramoyl-L-alanyl-D-gamma-glutamyl-meso-2,6-diaminopimeloyl-D-alanyl-D-alanine(4-) + UDP(3-)  (cytosol)
   Genes: MMJEMHGJ_03975

103. Poly-?-1,6-N-acetyl-D-glucosamine synthase
   Poly-?-1,6-N-acetyl-D-glucosamine + UDP(3-) ⇌ UDP-N-acetyl-alpha-D-glucosamine(2-)  (cytosol)
   Genes: MMJEMHGJ_03030 and MMJEMHGJ_03029

104. UDP-N-acetylglucosamine 2-epimerase, EC 5.1.3.14
   UDP-N-acetyl-alpha-D-glucosamine(2-) ⇌ UDP-N-acetyl-alpha-D-mannosamine(2-)  (cytosol)
   Genes: MMJEMHGJ_00285

105. UDP-N-acetylglucosamine:undecaprenylphosphate N-acetylglucosamine -1-phosphate transferase
   UDP-N-acetyl-alpha-D-glucosamine(2-) + ditrans,polycis-undecaprenyl phosphate(2-) → uridine 5'-monophosphate(2-) + N-acetyl-alpha-D-glucosaminyl-1-diphospho-ditrans,polycis-undecaprenol(2-)  (cytosol)
   Genes: MMJEMHGJ_00287

106. UDP-N-acetyl-D-mannosaminuronic acid transferase, EC 2.4.1.180
   UDP-N-acetyl-alpha-D-mannosaminouronate(3-) + N-acetyl-alpha-D-glucosaminyl-1-diphospho-ditrans,polycis-undecaprenol(2-) → hydron + UDP(3-) + beta-D-ManNAcA-(1->4)-alpha-D-GlcNAc-1-diphospho-ditrans,polycis-undecaprenol(3-)  (cytosol)
   Genes: MMJEMHGJ_00276

107. UDP-N-acetylmuramoyl-L-alanine synthetase, EC 6.3.2.8
   L-alanine + ATP(4-) + UDP-N-acetyl-alpha-D-muramate(3-) → ADP(3-) + hydron + phosphate + UDP-N-acetylmuramoyl-L-alaninate(3-)  (cytosol)
   Genes: MMJEMHGJ_03974

108. UDP-N-acetylmuramoyl-L-alanyl-D-glutamate synthetase, EC 6.3.2.9
   ATP(4-) + D-glutamate(1-) + UDP-N-acetylmuramoyl-L-alaninate(3-) → ADP(3-) + hydron + phosphate + UDP-N-acetyl-alpha-D-muramoyl-L-alanyl-D-glutamate(4-)  (cytosol)
   Genes: MMJEMHGJ_03977

109. UDP-N-acetylmuramoyl-L-alanyl-D-glutamyl-meso-2,6-diaminopimelate synthetase, EC 6.3.2.13
   meso-2,6-diaminopimelic acid dizwitterion + ATP(4-) + UDP-N-acetyl-alpha-D-muramoyl-L-alanyl-D-glutamate(4-) → ADP(3-) + hydron + phosphate + UDP-N-acetyl-alpha-D-muramoyl-L-alanyl-D-gamma-glutamyl-meso-2,6-diaminoheptanedioate(4-)  (cytosol)
   Genes: MMJEMHGJ_03980

110. fatty-acid-CoA ligase (hexadecanoate transport via vectoral Co-A coupling)
   ATP(4-) [cytosol] + coenzyme A(4-) [cytosol] + hydron [periplasm] + hexadecanoate [periplasm] → adenosine 5'-monophosphate(2-) [cytosol] + hydron [cytosol] + palmitoyl-CoA(4-) [cytosol] + diphosphate(3-) [cytosol]
   Genes: MMJEMHGJ_02369 or MMJEMHGJ_02265

111. fatty-acid-CoA thioesterase (hexadecanoate), EC 3.1.2.2, 3.1.2.22
   H2O + palmitoyl-CoA(4-) → coenzyme A(4-) + hydron + hexadecanoate  (cytosol)
   Genes: MMJEMHGJ_03648

112. fatty-acid-CoA ligase (octadecanoate transport via vectoral Co-A coupling)
   ATP(4-) [cytosol] + coenzyme A(4-) [cytosol] + hydron [periplasm] + octadecanoate [periplasm] → adenosine 5'-monophosphate(2-) [cytosol] + hydron [cytosol] + diphosphate(3-) [cytosol] + stearoyl-CoA(4-) [cytosol]
   Genes: MMJEMHGJ_02369 or MMJEMHGJ_02265

113. fatty-acid-CoA thioesterase (octadecanoate), EC 3.1.2.2
   H2O + stearoyl-CoA(4-) → coenzyme A(4-) + hydron + octadecanoate  (cytosol)
   Genes: MMJEMHGJ_03648

114. fatty-acid-CoA ligase (octanoate transport via vectoral Co-A coupling)
   ATP(4-) [cytosol] + coenzyme A(4-) [cytosol] + hydron [periplasm] + octanoate [periplasm] → adenosine 5'-monophosphate(2-) [cytosol] + hydron [cytosol] + octanoyl-CoA(4-) [cytosol] + diphosphate(3-) [cytosol]
   Genes: MMJEMHGJ_02265 or MMJEMHGJ_02369

115. fatty-acid-CoA thioesterase (octanoate)
   H2O + octanoyl-CoA(4-) → coenzyme A(4-) + hydron + octanoate  (cytosol)
   Genes: MMJEMHGJ_03648

116. fatty-acid-CoA ligase (hexanoate transport via vectoral Co-A coupling)
   ATP(4-) [cytosol] + coenzyme A(4-) [cytosol] + hydron [periplasm] + hexanoate [periplasm] → adenosine 5'-monophosphate(2-) [cytosol] + hydron [cytosol] + hexanoyl-CoA(4-) [cytosol] + diphosphate(3-) [cytosol]
   Genes: MMJEMHGJ_02265 or MMJEMHGJ_02369

117. fatty-acid-CoA thioesterase (hexanoate)
   H2O + hexanoyl-CoA(4-) → coenzyme A(4-) + hydron + hexanoate  (cytosol)
   Genes: MMJEMHGJ_03648

118. fatty-acid-CoA ligase (decanoate transport via vectoral Co-A coupling)
   ATP(4-) [cytosol] + coenzyme A(4-) [cytosol] + decanoate [periplasm] + hydron [periplasm] → adenosine 5'-monophosphate(2-) [cytosol] + decanoyl-CoA(4-) [cytosol] + hydron [cytosol] + diphosphate(3-) [cytosol]
   Genes: MMJEMHGJ_02265 or MMJEMHGJ_02369

119. fatty-acid-CoA thioesterase (decanoate), EC 3.1.2.2
   decanoyl-CoA(4-) + H2O → coenzyme A(4-) + decanoate + hydron  (cytosol)
   Genes: MMJEMHGJ_03648

120. fatty-acid-CoA ligase (dodecanoate transport via vectoral Co-A coupling)
   ATP(4-) [cytosol] + coenzyme A(4-) [cytosol] + dodecanoate [periplasm] + hydron [periplasm] → adenosine 5'-monophosphate(2-) [cytosol] + lauroyl-CoA(4-) [cytosol] + hydron [cytosol] + diphosphate(3-) [cytosol]
   Genes: MMJEMHGJ_02369 or MMJEMHGJ_02265

121. fatty-acid-CoA thioesterase (dodecanoate), EC 3.1.2.2
   lauroyl-CoA(4-) + H2O → coenzyme A(4-) + dodecanoate + hydron  (cytosol)
   Genes: MMJEMHGJ_03648

122. fatty-acid-CoA ligase (tetradecanoate transport via vectoral Co-A coupling)
   ATP(4-) [cytosol] + coenzyme A(4-) [cytosol] + hydron [periplasm] + tetradecanoate [periplasm] → adenosine 5'-monophosphate(2-) [cytosol] + hydron [cytosol] + diphosphate(3-) [cytosol] + myristoyl-CoA(4-) [cytosol]
   Genes: MMJEMHGJ_02369 or MMJEMHGJ_02265

123. fatty-acid-CoA thioesterase (tetradecanoate), EC 3.1.2.2
   H2O + myristoyl-CoA(4-) → coenzyme A(4-) + hydron + tetradecanoate  (cytosol)
   Genes: MMJEMHGJ_03648

124. fatty-acid-CoA ligase (octadecenoate transport via vectoral Co-A coupling)
   ATP(4-) [cytosol] + coenzyme A(4-) [cytosol] + hydron [periplasm] + oleate [periplasm] → adenosine 5'-monophosphate(2-) [cytosol] + hydron [cytosol] + oleoyl-CoA(4-) [cytosol] + diphosphate(3-) [cytosol]
   Genes: MMJEMHGJ_02265 or MMJEMHGJ_02369

125. fatty-acid-CoA thioesterase (octadecenoate)
   H2O + oleoyl-CoA(4-) → coenzyme A(4-) + hydron + oleate  (cytosol)
   Genes: MMJEMHGJ_03648

126. fatty-acid-CoA ligase (tetradecenoate transport via vectoral Co-A coupling)
   ATP(4-) [cytosol] + coenzyme A(4-) [cytosol] + hydron [periplasm] + myristoleate [periplasm] → adenosine 5'-monophosphate(2-) [cytosol] + hydron [cytosol] + diphosphate(3-) [cytosol] + (9Z)-myristoleoyl-CoA(4-) [cytosol]
   Genes: MMJEMHGJ_02369 or MMJEMHGJ_02265

127. fatty-acid-CoA thioesterase (tetradecenoate)
   H2O + (9Z)-myristoleoyl-CoA(4-) → coenzyme A(4-) + hydron + myristoleate  (cytosol)
   Genes: MMJEMHGJ_03648

128. fatty-acid-CoA ligase (hexadecenoate transport via vectoral Co-A coupling)
   ATP(4-) [cytosol] + coenzyme A(4-) [cytosol] + hydron [periplasm] + palmitoleate [periplasm] → adenosine 5'-monophosphate(2-) [cytosol] + hydron [cytosol] + palmitoleoyl-CoA(4-) [cytosol] + diphosphate(3-) [cytosol]
   Genes: MMJEMHGJ_02265 or MMJEMHGJ_02369

129. fatty-acid-CoA thioesterase (hexadecenoate)
   H2O + palmitoleoyl-CoA(4-) → coenzyme A(4-) + hydron + palmitoleate  (cytosol)
   Genes: MMJEMHGJ_03648

130. glucosamine-1-phosphate N-acetyltransferase, EC 2.3.1.157, 2.3.1.4
   acetyl-CoA(4-) + alpha-D-glucosamine 1-phosphate(1-) → N-acetyl-alpha-D-glucosamine 1-phosphate(2-) + coenzyme A(4-) + hydron  (cytosol)
   Genes: MMJEMHGJ_00337

131. glutamine-fructose-6-phosphate transaminase, EC 2.6.1.16
   beta-D-fructofuranose 6-phosphate(2-) + L-glutamine → alpha-D-glucosamine 6-phosphate(1-) + L-glutamate(1-)  (cytosol)
   Genes: MMJEMHGJ_00338

132. Ethanolamine ammonia-lyase, EC 4.3.1.7
   ethanolaminium(1+) → acetaldehyde + ammonium  (cytosol)
   Genes: MMJEMHGJ_01599 and MMJEMHGJ_01600

133. myo-inositol 1-phosphatase, EC 3.1.3.25
   H2O + 1D-myo-inositol 1-phosphate(2-) → myo-inositol + phosphate  (cytosol)
   Genes: MMJEMHGJ_01511

134. undecaprenyl-diphosphatase
   H2O + ditrans,polycis-undecaprenyl diphosphate(3-) → hydron + phosphate + ditrans,polycis-undecaprenyl phosphate(2-)  (cytosol)
   Genes: MMJEMHGJ_03261 or MMJEMHGJ_02759 or MMJEMHGJ_01021

135. undecaprenyl-diphosphatase (periplasm)
   H2O + ditrans,polycis-undecaprenyl diphosphate(3-) → hydron + phosphate + ditrans,polycis-undecaprenyl phosphate(2-)  (periplasm)
   Genes: MMJEMHGJ_02759 or MMJEMHGJ_01021 or MMJEMHGJ_03261

136. 5-keto-4-deoxyuronate isomerase
   5-dehydro-4-deoxy-D-glucuronate → 3-deoxy-D-glycero-hexo-2,5-diulosonate  (cytosol)
   Genes: MMJEMHGJ_01225

137. ?-D-xyloside xylohydrolase
   Isoprimeverose + H2O → D-glucopyranose + D-xylopyranose  (cytosol)
   Genes: MMJEMHGJ_00420

138. UDPgalactopyranose mutase, EC 5.4.99.9
   UDP-alpha-D-galactose(2-) → UDP-alpha-D-galactofuranose(2-)  (cytosol)
   Genes: GAP